ecYeast7_proteomics (DD-DeCaF/model): Transport (part 27 of 27)
Organism: Saccharomyces cerevisiae S288C
4697 reactions and 133 genes.
The model file names no subsystems; reactions are grouped by the subsystem or pathway that their identifiers have in BiGG, VMH, KEGG or MetaCyc, so a group may be only a fragment of its pathway.

4473. r_0203No1
   7.25268e-07 prot_P00899 [endoplasmic reticulum membrane] + 7.25268e-07 prot_P00937 [endoplasmic reticulum membrane] + chorismate [cytoplasm] + L-glutamine [cytoplasm] → anthranilate [cytoplasm] + H+ [cytoplasm] + L-glutamate [cytoplasm] + pyruvate [cytoplasm]

4474. r_0202No1
   9.57854e-05 prot_P07285 [endoplasmic reticulum membrane] + anthranilate [cytoplasm] + PRPP [cytoplasm] → diphosphate [cytoplasm] + N-(5-phospho-beta-D-ribosyl)anthranilate [cytoplasm]

4475. arm_r_0250
   2 ATP [cytoplasm] + bicarbonate [cytoplasm] + H2O [cytoplasm] + L-glutamine [cytoplasm] → pmet_r_0250 [cell envelope]

4476. r_0250No1
   pmet_r_0250 [cell envelope] + 1.04428e-07 prot_P03965 [cell envelope] + 1.04428e-07 prot_P07258 [cell envelope] → 2 ADP [cytoplasm] + carbamoyl phosphate [cytoplasm] + 2 H+ [cytoplasm] + L-glutamate [cytoplasm] + phosphate [cytoplasm]

4477. r_0250No2
   pmet_r_0250 [cell envelope] + 6.66134e-07 prot_P07259 [endoplasmic reticulum membrane] → 2 ADP [cytoplasm] + carbamoyl phosphate [cytoplasm] + 2 H+ [cytoplasm] + L-glutamate [cytoplasm] + phosphate [cytoplasm]

4478. arm_r_0306
   ATP [cytoplasm] + H2O [cytoplasm] + L-glutamine [cytoplasm] + UTP [cytoplasm] → pmet_r_0306 [cell envelope]

4479. L-histidine transport, vacuolar (r_1200)
   H+ [vacuole] + L-histidine [cytoplasm] → H+ [cytoplasm] + L-histidine [vacuole]
   Genes: VBA2 or VBA3 or VBA1

4480. L-histidine transport (r_1201)
   H+ [extracellular] + L-histidine [extracellular] → H+ [cytoplasm] + L-histidine [cytoplasm]
   Genes: TAT1 or HIP1 or GAP1

4481. L-histidine transport, mitochondrial (r_1837)
   L-histidine [cytoplasm] → L-histidine [mitochondrion]

4482. r_0540No1
   6.94444e-06 prot_P07263 [cytoplasm] + ATP [mitochondrion] + L-histidine [mitochondrion] + tRNA(His), mitchondrial [mitochondrion] → AMP [mitochondrion] + diphosphate [mitochondrion] + His-tRNA(His) [mitochondrion]

4483. L-histidine transport (reversible) (r_1201_REV)
   H+ [cytoplasm] + L-histidine [cytoplasm] → H+ [extracellular] + L-histidine [extracellular]
   Genes: TAT1 or HIP1 or GAP1

4484. L-lysine transport (r_1212)
   H+ [vacuole] + L-lysine [cytoplasm] → H+ [cytoplasm] + L-lysine [vacuole]
   Genes: VBA2 or VBA3 or VBA1

4485. L-lysine transport (r_1213)
   H+ [extracellular] + L-lysine [extracellular] → H+ [cytoplasm] + L-lysine [cytoplasm]
   Genes: GAP1 or LYP1

4486. lysine transport (r_1919)
   L-lysine [cytoplasm] → L-lysine [mitochondrion]

4487. r_0712No1
   6.07829e-06 prot_P32048 [cytoplasm] + ATP [mitochondrion] + L-lysine [mitochondrion] + tRNA(Lys), mitchondrial [mitochondrion] → AMP [mitochondrion] + diphosphate [mitochondrion] + Lys-tRNA(Lys) [mitochondrion]

4488. L-lysine transport (reversible) (r_1213_REV)
   H+ [cytoplasm] + L-lysine [cytoplasm] → H+ [extracellular] + L-lysine [extracellular]
   Genes: GAP1 or LYP1

4489. L-phenylalanine transport (r_1215)
   H+ [extracellular] + L-phenylalanine [extracellular] → H+ [cytoplasm] + L-phenylalanine [cytoplasm]
   Genes: BAP2 or AGP1 or BAP3 or GAP1 or TAT2

4490. phenylalanine transport (r_2004)
   L-phenylalanine [cytoplasm] → L-phenylalanine [mitochondrion]

4491. r_0853No1
   4.6066e-07 prot_P08425 [cytoplasm] + ATP [mitochondrion] + L-phenylalanine [mitochondrion] + tRNA(Phe), mitchondrial [mitochondrion] → AMP [mitochondrion] + diphosphate [mitochondrion] + Phe-tRNA(Phe) [mitochondrion]

4492. L-phenylalanine transport (reversible) (r_1215_REV)
   H+ [cytoplasm] + L-phenylalanine [cytoplasm] → H+ [extracellular] + L-phenylalanine [extracellular]
   Genes: BAP2 or AGP1 or BAP3 or GAP1 or TAT2

4493. L-proline transport (r_1216)
   H+ [extracellular] + L-proline [extracellular] → H+ [cytoplasm] + L-proline [cytoplasm]
   Genes: GAP1 or PUT4

4494. L-proline transport (r_1905)
   L-proline [cytoplasm] → L-proline [mitochondrion]

4495. L-proline transport (reversible) (r_1905_REV)
   L-proline [mitochondrion] → L-proline [cytoplasm]

4496. L-proline transport (reversible) (r_1216_REV)
   H+ [cytoplasm] + L-proline [cytoplasm] → H+ [extracellular] + L-proline [extracellular]
   Genes: GAP1 or PUT4

4497. r_0940No1
   8.29187e-06 prot_P09368 [cytoplasm] + FAD [mitochondrion] + L-proline [mitochondrion] → 1-pyrroline-5-carboxylate [mitochondrion] + FADH2 [mitochondrion]

4498. L-tryptophan transport (r_1219)
   H+ [extracellular] + L-tryptophan [extracellular] → H+ [cytoplasm] + L-tryptophan [cytoplasm]
   Genes: BAP2 or TAT1 or BAP3 or GAP1 or TAT2

4499. tryptophan transport (r_2082)
   L-tryptophan [cytoplasm] → L-tryptophan [mitochondrion]

4500. r_1058No1
   1.13379e-05 prot_P04803 [cytoplasm] + ATP [mitochondrion] + L-tryptophan [mitochondrion] + tRNA(Trp), mitchondrial [mitochondrion] → AMP [mitochondrion] + diphosphate [mitochondrion] + Trp-tRNA(Trp) [mitochondrion]

4501. L-tryptophan transport (reversible) (r_1219_REV)
   H+ [cytoplasm] + L-tryptophan [cytoplasm] → H+ [extracellular] + L-tryptophan [extracellular]
   Genes: BAP2 or TAT1 or BAP3 or GAP1 or TAT2

4502. nicotinate transport (r_1235)
   nicotinate [extracellular] → nicotinate [cytoplasm]
   Genes: TNA1

4503. nicotinate transport (reversible) (r_1235_REV)
   nicotinate [cytoplasm] → nicotinate [extracellular]
   Genes: TNA1

4504. pantothenate transport (r_1241)
   (R)-pantothenate [extracellular] + H+ [extracellular] → (R)-pantothenate [cytoplasm] + H+ [cytoplasm]
   Genes: FEN2

4505. pantothenate transport (reversible) (r_1241_REV)
   (R)-pantothenate [cytoplasm] + H+ [cytoplasm] → (R)-pantothenate [extracellular] + H+ [extracellular]
   Genes: FEN2

4506. pentaprenyl diphosphate transport (r_1242)
   pentaprenyl diphosphate [cytoplasm] → pentaprenyl diphosphate [mitochondrion]

4507. pentaprenyl diphosphate transport (reversible) (r_1242_REV)
   pentaprenyl diphosphate [mitochondrion] → pentaprenyl diphosphate [cytoplasm]

4508. potassium transport (r_1249)
   H+ [extracellular] + potassium [extracellular] → H+ [cytoplasm] + potassium [cytoplasm]
   Genes: TRK1

4509. potassium transport (reversible) (r_1249_REV)
   H+ [cytoplasm] + potassium [cytoplasm] → H+ [extracellular] + potassium [extracellular]
   Genes: TRK1

4510. putrescine transport (r_1251)
   H+ [cytoplasm] + putrescine [extracellular] → H+ [extracellular] + putrescine [cytoplasm]
   Genes: TPO1 or TPO4

4511. putrescine transport (r_1252)
   H+ [vacuole] + putrescine [cytoplasm] → H+ [cytoplasm] + putrescine [vacuole]
   Genes: TPO1 or TPO4

4512. putrescine transport (reversible) (r_1252_REV)
   H+ [cytoplasm] + putrescine [vacuole] → H+ [vacuole] + putrescine [cytoplasm]
   Genes: TPO1 or TPO4

4513. putrescine transport (reversible) (r_1251_REV)
   H+ [extracellular] + putrescine [cytoplasm] → H+ [cytoplasm] + putrescine [extracellular]
   Genes: TPO1 or TPO4

4514. pyridoxine symport (r_1253)
   H+ [extracellular] + pyridoxine [extracellular] → H+ [cytoplasm] + pyridoxine [cytoplasm]
   Genes: TPN1

4515. pyridoxine symport (reversible) (r_1253_REV)
   H+ [cytoplasm] + pyridoxine [cytoplasm] → H+ [extracellular] + pyridoxine [extracellular]
   Genes: TPN1

4516. spermidine transport (r_1260)
   H+ [cytoplasm] + spermidine [extracellular] → H+ [extracellular] + spermidine [cytoplasm]
   Genes: AGP2 or DUR3 or GAP1 or TPO1 or TPO4 or SAM3

4517. spermidine transport (r_1261)
   H+ [vacuole] + spermidine [cytoplasm] → H+ [cytoplasm] + spermidine [vacuole]
   Genes: TPO1 or TPO4

4518. spermidine transport (reversible) (r_1261_REV)
   H+ [cytoplasm] + spermidine [vacuole] → H+ [vacuole] + spermidine [cytoplasm]
   Genes: TPO1 or TPO4

4519. spermidine transport (reversible) (r_1260_REV)
   H+ [extracellular] + spermidine [cytoplasm] → H+ [cytoplasm] + spermidine [extracellular]
   Genes: AGP2 or DUR3 or GAP1 or TPO1 or TPO4 or SAM3

4520. r_0331No1
   0.126263 prot_P38791 [cytoplasm] + H2O [cytoplasm] + spermidine [cytoplasm] + ubiquinone-6 [mitochondrion] → 4-aminobutanal [cytoplasm] + trimethylenediamine [cytoplasm] + ubiquinol-6 [mitochondrion]

4521. 4-aminobutanal transport (r_1607)
   4-aminobutanal [cytoplasm] → 4-aminobutanal [mitochondrion]

4522. 4-aminobutanal transport (reversible) (r_1607_REV)
   4-aminobutanal [mitochondrion] → 4-aminobutanal [cytoplasm]

4523. r_0201No1
   5.24109e-06 prot_P46367 [endoplasmic reticulum] + 4-aminobutanal [mitochondrion] + H2O [mitochondrion] + NAD [mitochondrion] → gamma-aminobutyrate [mitochondrion] + 2 H+ [mitochondrion] + NADH [mitochondrion]

4524. spermine transport (r_1262)
   H+ [cytoplasm] + spermine [extracellular] → H+ [extracellular] + spermine [cytoplasm]
   Genes: TPO2 or TPO1 or TPO4 or TPO3

4525. spermine transport (r_1263)
   H+ [vacuole] + spermine [cytoplasm] → H+ [cytoplasm] + spermine [vacuole]
   Genes: TPO2 or TPO1 or TPO4 or TPO3

4526. spermine transport (reversible) (r_1263_REV)
   H+ [cytoplasm] + spermine [vacuole] → H+ [vacuole] + spermine [cytoplasm]
   Genes: TPO2 or TPO1 or TPO4 or TPO3

4527. spermine transport (reversible) (r_1262_REV)
   H+ [extracellular] + spermine [cytoplasm] → H+ [cytoplasm] + spermine [extracellular]
   Genes: TPO2 or TPO1 or TPO4 or TPO3

4528. succinate transport (r_1264)
   phosphate [mitochondrion] + succinate [cytoplasm] → phosphate [cytoplasm] + succinate [mitochondrion]
   Genes: DIC1

4529. taurine transport (r_1268)
   taurine [cytoplasm] → taurine [extracellular]

4530. taurine transport (reversible) (r_1268_REV)
   taurine [extracellular] → taurine [cytoplasm]

4531. bicarbonate transport (r_1669)
   bicarbonate [cytoplasm] → bicarbonate [nucleus]

4532. bicarbonate transport (reversible) (r_1669_REV)
   bicarbonate [nucleus] → bicarbonate [cytoplasm]

4533. complex sphingolipid transport (r_1701)
   complex sphingolipid [golgi] → complex sphingolipid [cytoplasm]

4534. complex sphingolipid transport (reversible) (r_1701_REV)
   complex sphingolipid [cytoplasm] → complex sphingolipid [golgi]

4535. D-arabinose transport (r_1707)
   D-arabinose [extracellular] → D-arabinose [cytoplasm]

4536. D-arabinose transport (reversible) (r_1707_REV)
   D-arabinose [cytoplasm] → D-arabinose [extracellular]

4537. r_0320No1
   1.5873e-06 prot_Q04212 [cell envelope] + D-arabinose [cytoplasm] + NAD [cytoplasm] → D-arabinono-1,4-lactone [cytoplasm] + H+ [cytoplasm] + NADH [cytoplasm]

4538. D-erythrose 4-phosphate transport (r_1708)
   D-erythrose 4-phosphate [cytoplasm] → D-erythrose 4-phosphate [mitochondrion]

4539. D-erythrose 4-phosphate transport (reversible) (r_1708_REV)
   D-erythrose 4-phosphate [mitochondrion] → D-erythrose 4-phosphate [cytoplasm]

4540. D-glucosamine 6-phosphate uniport (r_1713)
   alpha-D-glucosamine 6-phosphate [extracellular] → alpha-D-glucosamine 6-phosphate [cytoplasm]

4541. D-glucosamine 6-phosphate uniport (reversible) (r_1713_REV)
   alpha-D-glucosamine 6-phosphate [cytoplasm] → alpha-D-glucosamine 6-phosphate [extracellular]

4542. D-sorbitol transport (r_1717)
   D-glucitol [extracellular] → D-glucitol [cytoplasm]

4543. D-sorbitol transport (reversible) (r_1717_REV)
   D-glucitol [cytoplasm] → D-glucitol [extracellular]

4544. D-xylose transport (r_1719)
   D-xylose [extracellular] → D-xylose [cytoplasm]

4545. D-xylose transport (reversible) (r_1719_REV)
   D-xylose [cytoplasm] → D-xylose [extracellular]

4546. deamino-NAD+ diffusion (r_1726)
   deamido-NAD(+) [cytoplasm] → deamido-NAD(+) [nucleus]

4547. deamino-NAD+ diffusion (reversible) (r_1726_REV)
   deamido-NAD(+) [nucleus] → deamido-NAD(+) [cytoplasm]

4548. dTTP uniport (r_1750)
   dTTP [extracellular] → dTTP [cytoplasm]

4549. dTTP uniport (reversible) (r_1750_REV)
   dTTP [cytoplasm] → dTTP [extracellular]

4550. glyoxylate transport (r_1816)
   glyoxylate [cytoplasm] → glyoxylate [extracellular]

4551. glyoxylate transport (reversible) (r_1816_REV)
   glyoxylate [extracellular] → glyoxylate [cytoplasm]

4552. glyoxylate transport (r_1817)
   glyoxylate [cytoplasm] → glyoxylate [peroxisome]

4553. glyoxylate transport (reversible) (r_1817_REV)
   glyoxylate [peroxisome] → glyoxylate [cytoplasm]

4554. hypoxanthine transport (r_1842)
   hypoxanthine [extracellular] → hypoxanthine [cytoplasm]

4555. hypoxanthine transport (reversible) (r_1842_REV)
   hypoxanthine [cytoplasm] → hypoxanthine [extracellular]

4556. L-arabinitol transport (r_1876)
   L-arabinitol [extracellular] → L-arabinitol [cytoplasm]

4557. L-arabinitol transport (reversible) (r_1876_REV)
   L-arabinitol [cytoplasm] → L-arabinitol [extracellular]

4558. L-arabinoase transport (r_1877)
   L-arabinose [extracellular] → L-arabinose [cytoplasm]

4559. L-arabinoase transport (reversible) (r_1877_REV)
   L-arabinose [cytoplasm] → L-arabinose [extracellular]

4560. L-erythro-4-hydroxyglutamate transport (r_1884)
   erythro-4-hydroxy-L-glutamic acid [cytoplasm] → erythro-4-hydroxy-L-glutamic acid [mitochondrion]

4561. L-erythro-4-hydroxyglutamate transport (reversible) (r_1884_REV)
   erythro-4-hydroxy-L-glutamic acid [mitochondrion] → erythro-4-hydroxy-L-glutamic acid [cytoplasm]

4562. L-erythro-4-hydroxyglutamate transport (r_1885)
   erythro-4-hydroxy-L-glutamic acid [cytoplasm] → erythro-4-hydroxy-L-glutamic acid [peroxisome]

4563. L-erythro-4-hydroxyglutamate transport (reversible) (r_1885_REV)
   erythro-4-hydroxy-L-glutamic acid [peroxisome] → erythro-4-hydroxy-L-glutamic acid [cytoplasm]

4564. r_0672_REVNo1
   1.11111e-05 prot_P07275 [cytoplasm] + erythro-4-hydroxy-L-glutamic acid [mitochondrion] + H+ [mitochondrion] + NADH [mitochondrion] → 1-pyrroline-3-hydroxy-5-carboxylic acid [mitochondrion] + 2 H2O [mitochondrion] + NAD [mitochondrion]

4565. r_0672No1
   1.11111e-05 prot_P07275 [cytoplasm] + 1-pyrroline-3-hydroxy-5-carboxylic acid [mitochondrion] + 2 H2O [mitochondrion] + NAD [mitochondrion] → erythro-4-hydroxy-L-glutamic acid [mitochondrion] + H+ [mitochondrion] + NADH [mitochondrion]

4566. r_0673_REVNo1
   1.11111e-05 prot_P07275 [cytoplasm] + erythro-4-hydroxy-L-glutamic acid [mitochondrion] + 2 H+ [mitochondrion] + NADH [mitochondrion] → H2O [mitochondrion] + L-4-hydroxyglutamic semialdehyde [mitochondrion] + NAD [mitochondrion]

4567. r_0673No1
   1.11111e-05 prot_P07275 [cytoplasm] + H2O [mitochondrion] + L-4-hydroxyglutamic semialdehyde [mitochondrion] + NAD [mitochondrion] → erythro-4-hydroxy-L-glutamic acid [mitochondrion] + 2 H+ [mitochondrion] + NADH [mitochondrion]

4568. L-homoserine transport (r_1895)
   L-homoserine [extracellular] → L-homoserine [cytoplasm]

4569. L-homoserine transport (reversible) (r_1895_REV)
   L-homoserine [cytoplasm] → L-homoserine [extracellular]

4570. L-sorbitol transport (r_1908)
   L-glucitol [extracellular] → L-glucitol [cytoplasm]

4571. L-sorbitol transport (reversible) (r_1908_REV)
   L-glucitol [cytoplasm] → L-glucitol [extracellular]

4572. oxidized thioredoxin transport (r_1991)
   TRX1 disulphide [cytoplasm] → TRX1 disulphide [peroxisome]

4573. oxidized thioredoxin transport (reversible) (r_1991_REV)
   TRX1 disulphide [peroxisome] → TRX1 disulphide [cytoplasm]

4574. phenylacetaldehyde transport (r_2002)
   phenylacetaldehyde [cytoplasm] → phenylacetaldehyde [extracellular]

4575. phenylacetaldehyde transport (reversible) (r_2002_REV)
   phenylacetaldehyde [extracellular] → phenylacetaldehyde [cytoplasm]

4576. phenylacetaldehyde transport (r_2003)
   phenylacetaldehyde [cytoplasm] → phenylacetaldehyde [mitochondrion]

4577. phenylacetaldehyde transport (reversible) (r_2003_REV)
   phenylacetaldehyde [mitochondrion] → phenylacetaldehyde [cytoplasm]

4578. arm_r_0170
   H+ [mitochondrion] + NADH [mitochondrion] + phenylacetaldehyde [mitochondrion] → pmet_r_0170 [nucleus]

4579. r_0170No1
   pmet_r_0170 [nucleus] + 3.08642e-07 prot_P10127 [cytoplasm] → 2-phenylethanol [mitochondrion] + NAD [mitochondrion]

4580. r_0170No2
   pmet_r_0170 [nucleus] + 1.68759e-07 prot_P07246 [cytoplasm] → 2-phenylethanol [mitochondrion] + NAD [mitochondrion]

4581. PRPP transport (r_2023)
   PRPP [cytoplasm] → PRPP [mitochondrion]

4582. PRPP transport (reversible) (r_2023_REV)
   PRPP [mitochondrion] → PRPP [cytoplasm]

4583. r_0225No1
   0.000102881 prot_P00498 [endoplasmic reticulum membrane] + ATP [cytoplasm] + PRPP [cytoplasm] → 5-phosphoribosyl-ATP [cytoplasm] + diphosphate [cytoplasm]

4584. r_0775No1
   0.00111111 prot_P39683 [cytoplasm] + H+ [mitochondrion] + nicotinate [mitochondrion] + PRPP [mitochondrion] → diphosphate [mitochondrion] + nicotinic acid D-ribonucleotide [mitochondrion]

4585. r_0787No1
   4.62963e-05 prot_P43619 [cytoplasm] + 2 H+ [mitochondrion] + PRPP [mitochondrion] + quinolinate [mitochondrion] → CO2 [mitochondrion] + diphosphate [mitochondrion] + nicotinic acid D-ribonucleotide [mitochondrion]

4586. quinolinate transport (r_2036)
   quinolinate [cytoplasm] → quinolinate [mitochondrion]

4587. quinolinate transport (reversible) (r_2036_REV)
   quinolinate [mitochondrion] → quinolinate [cytoplasm]

4588. reduced thioredoxin transport (r_2037)
   TRX1 [cytoplasm] → TRX1 [peroxisome]

4589. reduced thioredoxin transport (reversible) (r_2037_REV)
   TRX1 [peroxisome] → TRX1 [cytoplasm]

4590. arm_r_0552
   hydrogen peroxide [peroxisome] + TRX1 [peroxisome] → pmet_r_0552 [cytoplasm]

4591. r_0552No1
   pmet_r_0552 [cytoplasm] + 2.90259e-07 prot_P22803 [cytoplasm] + 2.90259e-07 prot_P38013 [cytoplasm] → 2 H2O [peroxisome] + TRX1 disulphide [peroxisome]

4592. r_0552No2
   pmet_r_0552 [cytoplasm] + 2.90259e-07 prot_P22217 [cytoplasm] + 2.90259e-07 prot_P38013 [cytoplasm] → 2 H2O [peroxisome] + TRX1 disulphide [peroxisome]

4593. squalene transport (r_2053)
   squalene [cytoplasm] → squalene [endoplasmic reticulum]

4594. squalene transport (reversible) (r_2053_REV)
   squalene [endoplasmic reticulum] → squalene [cytoplasm]

4595. r_1010No1
   0.00365497 prot_P32476 [cytoplasm] + H+ [endoplasmic reticulum] + NADH [endoplasmic reticulum] + oxygen [endoplasmic reticulum] + squalene [endoplasmic reticulum] → (S)-2,3-epoxysqualene [endoplasmic reticulum] + H2O [endoplasmic reticulum] + NAD [endoplasmic reticulum]

4596. squalene-2,3-epoxide transport (r_2054)
   (S)-2,3-epoxysqualene [endoplasmic reticulum] → (S)-2,3-epoxysqualene [cytoplasm]

4597. squalene-2,3-epoxide transport (reversible) (r_2054_REV)
   (S)-2,3-epoxysqualene [cytoplasm] → (S)-2,3-epoxysqualene [endoplasmic reticulum]

4598. r_1011No1
   0.00365497 prot_P32476 [cytoplasm] + H+ [endoplasmic reticulum] + NADPH [endoplasmic reticulum] + oxygen [endoplasmic reticulum] + squalene [endoplasmic reticulum] → (S)-2,3-epoxysqualene [endoplasmic reticulum] + H2O [endoplasmic reticulum] + NADP(+) [endoplasmic reticulum]

4599. succinate transport (r_2057)
   succinate [extracellular] → succinate [cytoplasm]

4600. succinate transport (reversible) (r_2057_REV)
   succinate [cytoplasm] → succinate [extracellular]

4601. xanthine transport (r_2101)
   9H-xanthine [extracellular] → 9H-xanthine [cytoplasm]

4602. xanthine transport (reversible) (r_2101_REV)
   9H-xanthine [cytoplasm] → 9H-xanthine [extracellular]

4603. xylitol transport (r_2105)
   xylitol [extracellular] → xylitol [cytoplasm]

4604. xylitol transport (reversible) (r_2105_REV)
   xylitol [cytoplasm] → xylitol [extracellular]

4605. malonyl-CoA transport, cytoplasm-ER membrane (r_3514)
   malonyl-CoA [cytoplasm] → malonyl-CoA [endoplasmic reticulum membrane]

4606. malonyl-CoA transport, cytoplasm-ER membrane (reversible) (r_3514_REV)
   malonyl-CoA [endoplasmic reticulum membrane] → malonyl-CoA [cytoplasm]

4607. CDP-ethanolamine transport, cytoplasm-ER membrane (r_3541)
   CDP-ethanolamine [cytoplasm] → CDP-ethanolamine [endoplasmic reticulum membrane]

4608. CDP-ethanolamine transport, cytoplasm-ER membrane (reversible) (r_3541_REV)
   CDP-ethanolamine [endoplasmic reticulum membrane] → CDP-ethanolamine [cytoplasm]

4609. myo-inositol transport, cytoplasm-ER membrane (r_3546)
   myo-inositol [cytoplasm] → myo-inositol [endoplasmic reticulum membrane]

4610. myo-inositol transport, cytoplasm-ER membrane (reversible) (r_3546_REV)
   myo-inositol [endoplasmic reticulum membrane] → myo-inositol [cytoplasm]

4611. ergosterol ester transport, ER membrane-cytoplasm (r_3973)
   ergosterol ester [endoplasmic reticulum membrane] → ergosterol ester [cytoplasm]

4612. ergosterol ester transport, ER membrane-cytoplasm (reversible) (r_3973_REV)
   ergosterol ester [cytoplasm] → ergosterol ester [endoplasmic reticulum membrane]

4613. phosphatidyl-L-serine transport, ER membrane-cytoplasm (r_3987)
   phosphatidyl-L-serine [endoplasmic reticulum membrane] → phosphatidyl-L-serine [cytoplasm]

4614. phosphatidyl-L-serine transport, ER membrane-cytoplasm (reversible) (r_3987_REV)
   phosphatidyl-L-serine [cytoplasm] → phosphatidyl-L-serine [endoplasmic reticulum membrane]

4615. phosphatidylcholine transport, ER membrane-cytoplasm (r_3996)
   phosphatidylcholine [endoplasmic reticulum membrane] → phosphatidylcholine [cytoplasm]

4616. phosphatidylcholine transport, ER membrane-cytoplasm (reversible) (r_3996_REV)
   phosphatidylcholine [cytoplasm] → phosphatidylcholine [endoplasmic reticulum membrane]

4617. phosphatidylethanolamine transport, ER membrane-cytoplasm (r_4005)
   phosphatidylethanolamine [endoplasmic reticulum membrane] → phosphatidylethanolamine [cytoplasm]

4618. phosphatidylethanolamine transport, ER membrane-cytoplasm (reversible) (r_4005_REV)
   phosphatidylethanolamine [cytoplasm] → phosphatidylethanolamine [endoplasmic reticulum membrane]

4619. triglyceride transport, ER membrane-cytoplasm (r_4038)
   triglyceride [endoplasmic reticulum membrane] → triglyceride [cytoplasm]

4620. triglyceride transport, ER membrane-cytoplasm (reversible) (r_4038_REV)
   triglyceride [cytoplasm] → triglyceride [endoplasmic reticulum membrane]

4621. arm_r_0281
   farnesyl diphosphate [lipid particle] + isopentenyl diphosphate [lipid particle] → pmet_r_0281 [cytoplasm]

4622. r_0281No1
   pmet_r_0281 [cytoplasm] + 8.41751e-05 prot_P35196 [cytoplasm] → diphosphate [lipid particle] + geranylgeranyl diphosphate [lipid particle]

4623. arm_r_0282
   geranylgeranyl diphosphate [lipid particle] + isopentenyl diphosphate [lipid particle] → pmet_r_0282 [cytoplasm]

4624. r_0282No1
   pmet_r_0282 [cytoplasm] + 0.000816993 prot_P35196 [cytoplasm] → diphosphate [lipid particle] + pentaprenyl diphosphate [lipid particle]

4625. arm_r_0283
   isopentenyl diphosphate [lipid particle] + pentaprenyl diphosphate [lipid particle] → pmet_r_0283 [cytoplasm]

4626. r_0283No1
   pmet_r_0283 [cytoplasm] + 1.38889 prot_P35196 [cytoplasm] → diphosphate [lipid particle] + hexaprenyl diphosphate [lipid particle]

4627. arm_r_0284
   hexaprenyl diphosphate [lipid particle] + isopentenyl diphosphate [lipid particle] → pmet_r_0284 [cell envelope]

4628. r_0284No1
   pmet_r_0284 [cell envelope] + 1.38889 prot_P35196 [cytoplasm] → diphosphate [lipid particle] + heptaprenyl diphosphate [lipid particle]

4629. arm_r_0285
   heptaprenyl diphosphate [lipid particle] + isopentenyl diphosphate [lipid particle] → pmet_r_0285 [cell envelope]

4630. r_0285No1
   pmet_r_0285 [cell envelope] + 1.38889 prot_P35196 [cytoplasm] → diphosphate [lipid particle] + octaprenyl diphosphate [lipid particle]

4631. arm_r_0286
   isopentenyl diphosphate [lipid particle] + octaprenyl diphosphate [lipid particle] → pmet_r_0286 [cell envelope]

4632. r_0286No1
   pmet_r_0286 [cell envelope] + 1.38889 prot_P35196 [cytoplasm] → diphosphate [lipid particle] + nonaprenyl diphosphate [lipid particle]

4633. arm_r_0287
   isopentenyl diphosphate [lipid particle] + nonaprenyl diphosphate [lipid particle] → pmet_r_0287 [cell envelope]

4634. r_0287No1
   pmet_r_0287 [cell envelope] + 1.38889 prot_P35196 [cytoplasm] → decaprenyl diphosphate [lipid particle] + diphosphate [lipid particle]

4635. arm_r_0288
   decaprenyl diphosphate [lipid particle] + isopentenyl diphosphate [lipid particle] → pmet_r_0288 [cell envelope]

4636. r_0288No1
   pmet_r_0288 [cell envelope] + 1.38889 prot_P35196 [cytoplasm] → diphosphate [lipid particle] + undecaprenyl diphosphate [lipid particle]

4637. arm_r_0289
   isopentenyl diphosphate [lipid particle] + undecaprenyl diphosphate [lipid particle] → pmet_r_0289 [cell envelope]

4638. r_0289No1
   pmet_r_0289 [cell envelope] + 1.38889 prot_P35196 [cytoplasm] → diphosphate [lipid particle] + dodecaprenyl diphosphate [lipid particle]

4639. arm_r_0290
   dodecaprenyl diphosphate [lipid particle] + isopentenyl diphosphate [lipid particle] → pmet_r_0290 [cell envelope]

4640. r_0290No1
   pmet_r_0290 [cell envelope] + 1.38889 prot_P35196 [cytoplasm] → diphosphate [lipid particle] + tridecaprenyl diphosphate [lipid particle]

4641. arm_r_0291
   isopentenyl diphosphate [lipid particle] + tridecaprenyl diphosphate [lipid particle] → pmet_r_0291 [cell envelope]

4642. r_0291No1
   pmet_r_0291 [cell envelope] + 1.38889 prot_P35196 [cytoplasm] → diphosphate [lipid particle] + tetradecaprenyl diphosphate [lipid particle]

4643. arm_r_0292
   isopentenyl diphosphate [lipid particle] + tetradecaprenyl diphosphate [lipid particle] → pmet_r_0292 [cytoplasm]

4644. r_0292No1
   pmet_r_0292 [cytoplasm] + 1.38889 prot_P35196 [cytoplasm] → diphosphate [lipid particle] + pentadecaprenyl diphosphate [lipid particle]

4645. arm_r_0293
   isopentenyl diphosphate [lipid particle] + pentadecaprenyl diphosphate [lipid particle] → pmet_r_0293 [cytoplasm]

4646. r_0293No1
   pmet_r_0293 [cytoplasm] + 1.38889 prot_P35196 [cytoplasm] → diphosphate [lipid particle] + hexadecaprenyl diphosphate [lipid particle]

4647. arm_r_0294
   hexadecaprenyl diphosphate [lipid particle] + isopentenyl diphosphate [lipid particle] → pmet_r_0294 [cytoplasm]

4648. r_0294No1
   pmet_r_0294 [cytoplasm] + 1.38889 prot_P35196 [cytoplasm] → diphosphate [lipid particle] + heptadecaprenyl diphosphate [lipid particle]

4649. arm_r_0295
   heptadecaprenyl diphosphate [lipid particle] + isopentenyl diphosphate [lipid particle] → pmet_r_0295 [cytoplasm]

4650. r_0295No1
   pmet_r_0295 [cytoplasm] + 1.38889 prot_P35196 [cytoplasm] → diphosphate [lipid particle] + octadecaprenyl diphosphate [lipid particle]

4651. arm_r_0296
   isopentenyl diphosphate [lipid particle] + octadecaprenyl diphosphate [lipid particle] → pmet_r_0296 [cytoplasm]

4652. r_0296No1
   pmet_r_0296 [cytoplasm] + 1.38889 prot_P35196 [cytoplasm] → diphosphate [lipid particle] + nonadecaprenyl diphosphate [lipid particle]

4653. arm_r_0297
   isopentenyl diphosphate [lipid particle] + nonadecaprenyl diphosphate [lipid particle] → pmet_r_0297 [cytoplasm]

4654. r_0297No1
   pmet_r_0297 [cytoplasm] + 1.38889 prot_P35196 [cytoplasm] → diphosphate [lipid particle] + icosaprenyl diphosphate [lipid particle]

4655. arm_r_0298
   icosaprenyl diphosphate [lipid particle] + isopentenyl diphosphate [lipid particle] → pmet_r_0298 [cytoplasm]

4656. r_0298No1
   pmet_r_0298 [cytoplasm] + 1.38889 prot_P35196 [cytoplasm] → diphosphate [lipid particle] + henicosaprenyl diphosphate [lipid particle]

4657. arm_r_0299
   henicosaprenyl diphosphate [lipid particle] + isopentenyl diphosphate [lipid particle] → pmet_r_0299 [cytoplasm]

4658. r_0299No1
   pmet_r_0299 [cytoplasm] + 1.38889 prot_P35196 [cytoplasm] → diphosphate [lipid particle] + docosaprenyl diphosphate [lipid particle]

4659. r_0299No2
   pmet_r_0299 [cytoplasm] + 1.38889 prot_Q03175 [cytoplasm] → diphosphate [lipid particle] + docosaprenyl diphosphate [lipid particle]

4660. r_0298No2
   pmet_r_0298 [cytoplasm] + 1.38889 prot_Q03175 [cytoplasm] → diphosphate [lipid particle] + henicosaprenyl diphosphate [lipid particle]

4661. r_0297No2
   pmet_r_0297 [cytoplasm] + 1.38889 prot_Q03175 [cytoplasm] → diphosphate [lipid particle] + icosaprenyl diphosphate [lipid particle]

4662. r_0296No2
   pmet_r_0296 [cytoplasm] + 1.38889 prot_Q03175 [cytoplasm] → diphosphate [lipid particle] + nonadecaprenyl diphosphate [lipid particle]

4663. arm_r_0295_REV
   diphosphate [lipid particle] + octadecaprenyl diphosphate [lipid particle] → pmet_r_0295_REV [cytoplasm]

4664. r_0295_REVNo1
   pmet_r_0295_REV [cytoplasm] + 3.30688e-05 prot_P35196 [cytoplasm] → heptadecaprenyl diphosphate [lipid particle] + isopentenyl diphosphate [lipid particle]

4665. arm_r_0294_REV
   diphosphate [lipid particle] + heptadecaprenyl diphosphate [lipid particle] → pmet_r_0294_REV [cytoplasm]

4666. r_0294_REVNo1
   pmet_r_0294_REV [cytoplasm] + 3.30688e-05 prot_P35196 [cytoplasm] → hexadecaprenyl diphosphate [lipid particle] + isopentenyl diphosphate [lipid particle]

4667. r_0294_REVNo2
   pmet_r_0294_REV [cytoplasm] + 3.30688e-05 prot_Q03175 [cytoplasm] → hexadecaprenyl diphosphate [lipid particle] + isopentenyl diphosphate [lipid particle]

4668. r_0295_REVNo2
   pmet_r_0295_REV [cytoplasm] + 3.30688e-05 prot_Q03175 [cytoplasm] → heptadecaprenyl diphosphate [lipid particle] + isopentenyl diphosphate [lipid particle]

4669. r_0295No2
   pmet_r_0295 [cytoplasm] + 1.38889 prot_Q03175 [cytoplasm] → diphosphate [lipid particle] + octadecaprenyl diphosphate [lipid particle]

4670. r_0294No2
   pmet_r_0294 [cytoplasm] + 1.38889 prot_Q03175 [cytoplasm] → diphosphate [lipid particle] + heptadecaprenyl diphosphate [lipid particle]

4671. r_0293No2
   pmet_r_0293 [cytoplasm] + 1.38889 prot_Q03175 [cytoplasm] → diphosphate [lipid particle] + hexadecaprenyl diphosphate [lipid particle]

4672. r_0292No2
   pmet_r_0292 [cytoplasm] + 1.38889 prot_Q03175 [cytoplasm] → diphosphate [lipid particle] + pentadecaprenyl diphosphate [lipid particle]

4673. r_0291No2
   pmet_r_0291 [cell envelope] + 1.38889 prot_Q03175 [cytoplasm] → diphosphate [lipid particle] + tetradecaprenyl diphosphate [lipid particle]

4674. r_0290No2
   pmet_r_0290 [cell envelope] + 1.38889 prot_Q03175 [cytoplasm] → diphosphate [lipid particle] + tridecaprenyl diphosphate [lipid particle]

4675. r_0289No2
   pmet_r_0289 [cell envelope] + 1.38889 prot_Q03175 [cytoplasm] → diphosphate [lipid particle] + dodecaprenyl diphosphate [lipid particle]

4676. r_0288No2
   pmet_r_0288 [cell envelope] + 1.38889 prot_Q03175 [cytoplasm] → diphosphate [lipid particle] + undecaprenyl diphosphate [lipid particle]

4677. r_0287No2
   pmet_r_0287 [cell envelope] + 1.38889 prot_Q03175 [cytoplasm] → decaprenyl diphosphate [lipid particle] + diphosphate [lipid particle]

4678. r_0286No2
   pmet_r_0286 [cell envelope] + 1.38889 prot_Q03175 [cytoplasm] → diphosphate [lipid particle] + nonaprenyl diphosphate [lipid particle]

4679. r_0285No2
   pmet_r_0285 [cell envelope] + 1.38889 prot_Q03175 [cytoplasm] → diphosphate [lipid particle] + octaprenyl diphosphate [lipid particle]

4680. r_0284No2
   pmet_r_0284 [cell envelope] + 1.38889 prot_Q03175 [cytoplasm] → diphosphate [lipid particle] + heptaprenyl diphosphate [lipid particle]

4681. r_0283No2
   pmet_r_0283 [cytoplasm] + 1.38889 prot_Q03175 [cytoplasm] → diphosphate [lipid particle] + hexaprenyl diphosphate [lipid particle]

4682. r_0282No2
   pmet_r_0282 [cytoplasm] + 0.000816993 prot_Q03175 [cytoplasm] → diphosphate [lipid particle] + pentaprenyl diphosphate [lipid particle]

4683. r_0281No2
   pmet_r_0281 [cytoplasm] + 8.41751e-05 prot_Q03175 [cytoplasm] → diphosphate [lipid particle] + geranylgeranyl diphosphate [lipid particle]

4684. r_0356No1
   4.82253e-07 prot_P00950 [lipid particle] + 1,3-bisphospho-D-glycerate [cytoplasm] → 2,3-bisphospho-D-glyceric acid [cytoplasm] + H+ [cytoplasm]

4685. r_0356_REVNo1
   4.82253e-07 prot_P00950 [lipid particle] + 2,3-bisphospho-D-glyceric acid [cytoplasm] + H+ [cytoplasm] → 1,3-bisphospho-D-glycerate [cytoplasm]

4686. r_0551No1
   2.90259e-07 prot_P25372 [cytoplasm] + 2.90259e-07 prot_P34227 [cytoplasm] + hydrogen peroxide [mitochondrion] + TRX1 [mitochondrion] → 2 H2O [mitochondrion] + TRX1 disulphide [mitochondrion]

4687. arm_r_1039
   H+ [mitochondrion] + NADPH [mitochondrion] + TRX1 disulphide [mitochondrion] → pmet_r_1039 [cytoplasm]

4688. r_1039No1
   pmet_r_1039 [cytoplasm] + 8.34168e-06 prot_P25372 [cytoplasm] + 8.34168e-06 prot_P38816 [cytoplasm] → NADP(+) [mitochondrion] + TRX1 [mitochondrion]

4689. r_1039No2
   pmet_r_1039 [cytoplasm] + 3.08642e-07 prot_P25372 [cytoplasm] + 3.08642e-07 prot_P41921 [cytoplasm] → NADP(+) [mitochondrion] + TRX1 [mitochondrion]

4690. r_0668No1
   1.18556e-07 prot_P0CX59 [cytoplasm] + 1.18556e-07 prot_P53312 [cytoplasm] + ATP [mitochondrion] + CoA [mitochondrion] + itaconate [mitochondrion] → ADP [mitochondrion] + itaconyl-CoA [mitochondrion] + phosphate [mitochondrion]

4691. r_0668_REVNo1
   1.26263e-05 prot_P0CX59 [cytoplasm] + 1.26263e-05 prot_P53312 [cytoplasm] + ADP [mitochondrion] + itaconyl-CoA [mitochondrion] + phosphate [mitochondrion] → ATP [mitochondrion] + CoA [mitochondrion] + itaconate [mitochondrion]

4692. r_0704No1
   1.98413e-05 prot_Q10740 [cytoplasm] + H2O [nucleus] + leukotriene A4 [nucleus] → (5S,6S)-di-HETE [nucleus]

4693. r_0704_REVNo1
   5.34188e-05 prot_Q10740 [cytoplasm] + (5S,6S)-di-HETE [nucleus] → H2O [nucleus] + leukotriene A4 [nucleus]

4694. r_0706No1
   1.98413e-05 prot_Q10740 [cytoplasm] + H2O [nucleus] + leukotriene A4 [nucleus] → Delta(6)-trans,Delta(8)-cis-leukotriene B4 [nucleus]

4695. r_0706_REVNo1
   5.34188e-05 prot_Q10740 [cytoplasm] + Delta(6)-trans,Delta(8)-cis-leukotriene B4 [nucleus] → H2O [nucleus] + leukotriene A4 [nucleus]

4696. r_0708No1
   1.98413e-05 prot_Q10740 [cytoplasm] + H2O [nucleus] + leukotriene A4 [nucleus] → leukotriene B4 [nucleus]

4697. r_0708_REVNo1
   5.34188e-05 prot_Q10740 [cytoplasm] + leukotriene B4 [nucleus] → H2O [nucleus] + leukotriene A4 [nucleus]